One subsystem of LrGG_Model (egreen18/LrGG_GEM), a genome-scale metabolic model of an organism or community that the file does not name: 11 reactions and 11 genes.
The model file names no subsystems; reactions are grouped by the subsystem or pathway that their identifiers have in BiGG, VMH, KEGG or MetaCyc, so a group may be only a fragment of its pathway.

1. Allantoate amidinohydrolase  reversible, EC 3.5.3.4
   H2O + Allantoate <-> Urea + (-)-Ureidoglycolate  (cytosol)
   Note: BioCyc: META:ALLANTOICASE-RXN
BioPath Reaction: RXN01269
MetaNetX (MNX) Equation: MNXR665
KEGG Reaction: R02422
RHEA: 11016;11017;11018;11019
UniPathway Reaction: UCR02422;UER00654

2. Histidinol-phosphatase, EC 3.1.3.15
   H2O + L-Histidinol phosphate -> Phosphate + L-Histidinol  (cytosol)
   Genes: lcl_NC_013198_1_prot_WP_014569539_1_1187
   Note: BioCyc: META:HISTIDPHOS-RXN
BioPath Reaction: RXN00548
MetaNetX (MNX) Equation: MNXR2969
KEGG Reaction: R03013
RHEA: 14465;14466;14467;14468
UniPathway Reaction: UCR03013;UER00013

3. Histidinol dehydrogenase, EC 1.1.1.23
   H2O + 2 NAD+ + L-Histidinol -> 3 H+ + 2 NADH + L-Histidine  (cytosol)
   Genes: lcl_NC_013198_1_prot_WP_014569645_1_1403
   Note: BioCyc: META:RXN-8001
BioPath Reaction: RXN00505
MetaNetX (MNX) Equation: MNXR2968
KEGG Reaction: R01158
RHEA: 20641;20642;20643;20644
UniPathway Reaction: UCR01158;UER00014

4. N-Formyl-L-glutamate amidohydrolase, EC 3.5.1.68
   H2O + N-Formyl-L-glutamate -> L-Glutamate + 2 H+ + Formate  (cytosol)
   Genes: lcl_NC_013198_1_prot_WP_005684282_1_1558
   Note: BioCyc: META:N-FORMYLGLUTAMATE-DEFORMYLASE-RXN
MetaNetX (MNX) Equation: MNXR31971
KEGG Reaction: R00525
RHEA: 12476;12477;12478;12479
UniPathway Reaction: UCR00525;UER00554

5. Phosphoribosylpyrophosphate synthetase, EC 2.7.6.1
   ATP + Alpha-D-Ribose 5-phosphate <-> H+ + AMP + 5-Phospho-alpha-D-ribose 1-diphosphate  (cytosol)
   Genes: lcl_NC_013198_1_prot_WP_005691037_1_2490
   Note: BioPath Reaction: RXN00113
MetaNetX (MNX) Equation: MNXR69797

6. ATP phosphoribosyltransferase, EC 2.4.2.17
   ATP + 5-Phospho-alpha-D-ribose 1-diphosphate -> Diphosphate + 1-(5-Phosphoribosyl)-ATP  (cytosol)
   Genes: lcl_NC_013198_1_prot_WP_005687483_1_1404
   Note: BioCyc: META:ATPPHOSPHORIBOSYLTRANS-RXN
BioPath Reaction: RXN00983
MetaNetX (MNX) Equation: MNXR68424
KEGG Reaction: R01071
RHEA: 18473;18474;18475;18476
UniPathway Reaction: UCR01071;UER00006

7. Phosphoribosyl-ATP pyrophosphatase, EC 3.6.1.31
   H2O + 1-(5-Phosphoribosyl)-ATP -> H+ + Diphosphate + 1-(5-Phosphoribosyl)-AMP  (cytosol)
   Genes: lcl_NC_013198_1_prot_WP_005687495_1_1397 or lcl_NC_013198_1_prot_WP_005687498_1_1396
   Note: BioCyc: META:HISTPRATPHYD-RXN
BioPath Reaction: RXN01458
MetaNetX (MNX) Equation: MNXR4426
KEGG Reaction: R04035
RHEA: 22828;22829;22830;22831
UniPathway Reaction: UCR04035;UER00007

8. Phosphoribosyl-AMP cyclohydrolase, EC 3.5.4.19
   H2O + 1-(5-Phosphoribosyl)-AMP -> 1-(5-Phosphoribosyl)-5-[(5-phosphoribosylamino)methylideneamino]imidazole-4-carboxamide  (cytosol)
   Genes: lcl_NC_013198_1_prot_WP_005687495_1_1397
   Note: BioCyc: META:HISTCYCLOHYD-RXN
BioPath Reaction: RXN00401
MetaNetX (MNX) Equation: MNXR4424
KEGG Reaction: R04037
RHEA: 20049;20050;20051;20052
UniPathway Reaction: UCR04037;UER00008

9. 1-(5-phosphoribosyl)-5-[(5-phosphoribosylamino)methylideneamino)imidazole-4-carboxamide isomerase, EC 5.3.1.16
   1-(5-Phosphoribosyl)-5-[(5-phosphoribosylamino)methylideneamino]imidazole-4-carboxamide <-> 5-[(5-phospho-1-deoxyribulos-1-ylamino)methylideneamino]-1-(5-phosphoribosyl)imidazole-4-carboxamide  (cytosol)
   Genes: lcl_NC_013198_1_prot_WP_005687491_1_1399
   Note: BioCyc: META:PRIBFAICARPISOM-RXN
BioPath Reaction: RXN00126
MetaNetX (MNX) Equation: MNXR4439
KEGG Reaction: R04640
RHEA: 15469;15470;15471;15472
UniPathway Reaction: UCR04640;UER00009

10. Imidazole-glycerol-3-phosphate synthase, EC 4.1.3.-
   L-Glutamine + 5-[(5-phospho-1-deoxyribulos-1-ylamino)methylideneamino]-1-(5-phosphoribosyl)imidazole-4-carboxamide -> L-Glutamate + H+ + 5-Amino-1-(5-Phospho-D-ribosyl)imidazole-4-carboxamide + D-erythro-1-(Imidazol-4-yl)glycerol 3-phosphate  (cytosol)
   Genes: lcl_NC_013198_1_prot_WP_005687489_1_1400 or lcl_NC_013198_1_prot_WP_005687493_1_1398 or (lcl_NC_013198_1_prot_WP_005687489_1_1400 and lcl_NC_013198_1_prot_WP_005687493_1_1398)
   Note: BioCyc: META:GLUTAMIDOTRANS-RXN
BioPath Reaction: RXN01139
MetaNetX (MNX) Equation: MNXR31741
KEGG Reaction: R04558
RHEA: 24793;24794;24795;24796
UniPathway Reaction: UCR04558;UER00010;UER00899

11. Imidazoleglycerol-phosphate dehydratase, EC 4.2.1.19
   D-erythro-1-(Imidazol-4-yl)glycerol 3-phosphate -> H2O + 3-(Imidazol-4-yl)-2-oxopropyl phosphate  (cytosol)
   Genes: lcl_NC_013198_1_prot_WP_005687487_1_1401
   Note: BioCyc: META:IMIDPHOSDEHYD-RXN
BioPath Reaction: RXN01204
MetaNetX (MNX) Equation: MNXR3090
KEGG Reaction: R03457
RHEA: 11040;11041;11042;11043
UniPathway Reaction: UCR03457;UER00011

Genes: lcl_NC_013198_1_prot_WP_005687483_1_1404, lcl_NC_013198_1_prot_WP_014569645_1_1403, lcl_NC_013198_1_prot_WP_014569539_1_1187, lcl_NC_013198_1_prot_WP_005687489_1_1400, lcl_NC_013198_1_prot_WP_005687493_1_1398, lcl_NC_013198_1_prot_WP_005687487_1_1401, lcl_NC_013198_1_prot_WP_005684282_1_1558, lcl_NC_013198_1_prot_WP_005687495_1_1397, lcl_NC_013198_1_prot_WP_005687498_1_1396, lcl_NC_013198_1_prot_WP_005687491_1_1399, lcl_NC_013198_1_prot_WP_005691037_1_2490

Subsystem: Histidine metabolism